GCF_009874155.1 (pascalaldo/bigg_models_data): Anaplerotic Reactions
Organism: an organism or community that the file does not name
3 reactions and 3 genes.
The model file names no subsystems; reactions are grouped by the subsystem or pathway that their identifiers have in BiGG, VMH, KEGG or MetaCyc, so a group may be only a fragment of its pathway.

reaction | equation | compartment | EC | gene rule | PMID
Malic enzyme (NAD) | L-Malate + NAD+ → CO2 + NADH + Pyruvate | cytosol | 1.1.1.38, 1.1.1.39 | CLOINNGCF_009874155_18960 | -
Malic enzyme (NADP) | L-Malate + NADP+ → CO2 + NADPH + Pyruvate | cytosol | 1.1.1.40 | CLOINNGCF_009874155_18960 | -
Inorganic diphosphatase | H2O + Diphosphate → H+ + 2 Phosphate | cytosol | 3.6.1.1 | CLOINNGCF_009874155_02740 or CLOINNGCF_009874155_03885 | -